Path2Models BMID000000142835: Xylene degradation
Organism: Helicobacter pylori (strain 52)
1 reaction and 1 gene.
The model assigns no subsystems; reactions are grouped by the KEGG pathway of their KEGG reaction, so a group may be only a fragment of its pathway. Arrows are two-way because the pipeline did not curate directions.

1. 2-Hydroxy-5-methyl-cis,cis-muconate 2-Oxo-5-methyl-cis-muconate isomerase (MNXR30526_i), EC 5.3.2.-
   2-Hydroxy-5-methyl-cis,cis-muconate <=> 5-methyl-2-oxo-3-hexene-1,6-dioate  (intracellular)
   Genes: HPKB_0892